Glutamate metabolism in Streptococcus agalactiae GB00919
Subsystem of AGORA2 Streptococcus agalactiae GB00919, a genome-scale metabolic model of Streptococcus agalactiae GB00919, version 2.01. It holds 5 reactions and 5 genes.

- 2-Oxoglutarate + L-alanine <=> L-glutamate + Pyruvate in the cytosol. L-Alanine Transaminase (EC 2.6.1.2), encoded by 1154949.3.1861.peg. Rhea 19456; KEGG R00258; MetaNetX MNXR95698.
- ATP + L-glutamate + H+ <=> ADP + L-Glutamyl 1-phosphate in the cytosol. ATP:L-glutamate 1-phosphotransferase, encoded by QOR44_RS08600 or SAG0358_RS0104695.
- ATP + L-glutamate + Ammonium => ADP + L-glutamine + H+ + phosphate in the cytosol. Glutamine Synthetase (EC 6.3.1.2), encoded by 1154949.3.918_18.peg. Rhea 16172; KEGG R00253; MetaNetX MNXR100024.
- D-Glutamate <=> L-glutamate in the cytosol. glutamate racemase (EC 5.1.1.3), encoded by 1154949.3.1789.peg. MetaNetX MNXR31606.
- 1-Pyrroline-5-carboxylate + 2 H2O + NAD+ => L-glutamate + H+ + NADH in the cytosol. 1-pyrroline-5-carboxylate dehydrogenase (EC 1.5.1.12), no gene assigned. MetaNetX MNXR69619.